Benzoate degradation - Aggregatibacter aphrophilus NJ8700
KEGG pathway aap00362
Organism: Aggregatibacter aphrophilus NJ8700 (Prokaryotes > Bacteria > other Gammaproteobacteria > Aggregatibacter)
Projected from a reference pathway through KEGG orthologs, so not all of it need apply to this organism.
Class: Metabolism > Xenobiotics biodegradation and metabolism

## Reactions
- Cyclohexane-1-carboxylate => trans-4-Hydroxycyclohexanecarboxylate. Cyclohexane-1-carboxylate + 2 Reduced ferredoxin + Oxygen + 2 H+ <=> trans-4-Hydroxycyclohexanecarboxylate + 2 Oxidized ferredoxin + H2O (R13327, EC 1.14.15.40). Catalysed by ferredoxin, 2Fe-2S: NT05HA_1206.
- Glutaconyl-1-CoA => Crotonoyl-CoA. Glutaconyl-1-CoA <=> Crotonoyl-CoA + CO2 (R03028, EC 1.3.8.6, 7.2.4.5). Catalysed by carboxybiotin decarboxylase: NT05HA_0823.
